Lactobacillus crispatus strain VMC3 (Tjmoutinho/Lactobacillus): Glutathione metabolism
Organism: Lactobacillus crispatus
3 reactions and 3 genes.
The model file names no subsystems; reactions are grouped by the subsystem or pathway that their identifiers have in BiGG, VMH, KEGG or MetaCyc, so a group may be only a fragment of its pathway.

1. L-cysteinylglycine dipeptidase (rxn00650_c), EC 3.4.11.1, 3.4.11.2, 3.4.11.23
   H2O + Cys-Gly <=> Glycine + L-Cysteine  (cytosol)
   Genes: 47770_._28_._peg_._1848 or 47770_._28_._peg_._306

2. glutathione gamma-glutamylaminopeptidase (rxn00350_c), EC 2.3.2.2, 3.4.19.13
   L-Glutamate + Cys-Gly => H2O + GSH  (cytosol)

3. Thiosulfate:thiol sulfurtransferase (rxn06060_c), EC 2.8.1.3
   2 GSH + H2S2O3 <=> H+ + Sulfite + Oxidized glutathione + H2S  (cytosol)
   Genes: 47770_._28_._peg_._2247